KBase model GCF_000250675.2: One carbon pool by folate
Organism: Nocardia brasiliensis ATCC 700358
8 reactions and 14 genes.
The model file names no subsystems; reactions are grouped by the subsystem or pathway that their identifiers have in BiGG, VMH, KEGG or MetaCyc, so a group may be only a fragment of its pathway.

1. 5-methyltetrahydrofolate:NADP+ oxidoreductase, EC 1.5.1.20
   NADP + 5-Methyltetrahydrofolate <-> NADPH + H+ + 5-10-Methylenetetrahydrofolate  (cytosol)
   Genes: O3I_RS22040 and O3I_RS11740

2. 5,10-methylenetetrahydrofolate:NADP+ oxidoreductase, EC 1.5.1.5
   NADP + 5-10-Methylenetetrahydrofolate <-> NADPH + 5-10-Methenyltetrahydrofolate  (cytosol)
   Genes: O3I_RS27295

3. 5,10-Methenyltetrahydrofolate 5-hydrolase(decyclizing), EC 3.5.4.9
   H2O + 5-10-Methenyltetrahydrofolate <-> H+ + 10-Formyltetrahydrofolate  (cytosol)
   Genes: O3I_RS27295

4. 5-Formiminotetrahydrofolate ammonia-lyase (cyclizing), EC 4.3.1.4
   NH3 + 5-10-Methenyltetrahydrofolate -> 2 H+ + 5-Formiminotetrahydrofolate  (cytosol)
   Genes: O3I_RS27225

5. 5-methyltetrahydrofolate:NAD+ oxidoreductase, EC 1.5.1.20
   NAD + 5-Methyltetrahydrofolate <-> NADH + H+ + 5-10-Methylenetetrahydrofolate  (cytosol)
   Genes: O3I_RS22040 and O3I_RS11740

6. 5-Formyltetrahydrofolate cyclo-ligase (ADP-forming), EC 6.3.3.2
   ATP + 5-Formyltetrahydrofolate -> ADP + Phosphate + 5-10-Methenyltetrahydrofolate  (cytosol)
   Genes: O3I_RS37610

7. 5,6,7,8-Tetrahydrofolate:NADP+ oxidoreductase, EC 1.5.1.3
   NADP + Tetrahydrofolate <-> NADPH + H+ + Dihydrofolate  (cytosol)
   Genes: O3I_RS31390 and O3I_RS03585 and O3I_RS27770 and O3I_RS41950 and O3I_RS01630 and O3I_RS34085 and O3I_RS37950 and O3I_RS31935 and O3I_RS01625

8. Dihydrofolate:NADP+ oxidoreductase, EC 1.5.1.3
   NADP + Dihydrofolate <-> NADPH + H+ + Folate  (cytosol)
   Genes: O3I_RS31390 and O3I_RS03585 and O3I_RS27770 and O3I_RS41950 and O3I_RS01630 and O3I_RS34085 and O3I_RS37950 and O3I_RS31935 and O3I_RS01625